Zm_model_april_29_anaerobic_GF_2026 (nnguyen3/Zmobilis-OptKnock): Valine, Leucine, and Isoleucine Metabolism
Organism: Zymomonas mobilis subsp. mobilis ZM4 = ATCC 31821
16 reactions and 22 genes.

- NAD+ + 3-Carboxy-2-hydroxy-4-methylpentanoate → H+ + NADH + 3-Carboxy-4-methyl-2-oxopentanoate in the cytosol. 3-isopropylmalate dehydrogenase (EC 1.1.1.85), encoded by ZMO1_ZMO0544 or ZMO1_ZMO0677 or ZMO1_ZMO0544 or ZMO1_ZMO0677.
- H+ + 3-Carboxy-4-methyl-2-oxopentanoate → 4-Methyl-2-oxopentanoate + CO2 in the cytosol. 2-Oxo-4-methyl-3-carboxypentanoate decarboxylation (EC 1.1.1.85), no gene assigned.
- 4-Methyl-2-oxopentanoate + L-Glutamate → 2-Oxoglutarate + L-Leucine in the cytosol. Leucine transaminase (irreversible) (EC 2.6.1.42, 2.6.1.6, 2.6.1.67), encoded by ZMO1_ZMO0913 or ZMO1_ZMO0115 or ZMO1_ZMO0937.
- 2-Oxoglutarate + L-Isoleucine ⇌ L-Glutamate + (S)-3-Methyl-2-oxopentanoate in the cytosol. Isoleucine transaminase (EC 2.6.1.42), encoded by ZMO1_ZMO0913.
- 2-Oxoglutarate + L-Valine ⇌ L-Glutamate + 3-Methyl-2-oxobutanoate in the cytosol. Valine transaminase (EC 2.6.1.42, 2.6.1.6), encoded by ZMO1_ZMO0913.
- Acetyl-CoA + 3-Methyl-2-oxobutanoate + H2O → H+ + 3-Carboxy-3-hydroxy-4-methylpentanoate + CoA in the cytosol. 2-isopropylmalate synthase (EC 2.3.3.13), encoded by ZMO1_ZMO0903 or ZMO1_ZMO1835.
- 2-Isopropylmaleate + H2O ⇌ 3-Carboxy-3-hydroxy-4-methylpentanoate in the cytosol. 2-isopropylmalate hydratase (EC 4.2.1.33), encoded by ZMO1_ZMO0105 or ZMO1_ZMO0543.
- 3-Methyl-2-oxobutanoate + L-Alanine ⇌ L-Valine + Pyruvate in the cytosol. Valine-pyruvate aminotransferase (EC 2.6.1.66), encoded by ZMO1_ZMO1854 or ZMO1_ZMO1727 or ZMO1_ZMO0342 or ZMO1_ZMO1950.
- H+ + 2-Oxobutanoate + Pyruvate → (S)-2-Aceto-2-hydroxybutanoate + CO2 in the cytosol. 2-aceto-2-hydroxybutanoate synthase (EC 2.2.1.6), encoded by ZMO1_ZMO0687 or ZMO1_ZMO1139.
- H+ + (S)-2-Aceto-2-hydroxybutanoate + NADPH ⇌ NADP+ + (R)-2,3-Dihydroxy-3-methylpentanoate in the cytosol. Ketol-acid reductoisomerase (2-Acetolactate) (EC 1.1.1.86), encoded by ZMO1_ZMO1141.
- (R)-2,3-Dihydroxy-3-methylpentanoate → H2O + (S)-3-Methyl-2-oxopentanoate in the cytosol. Dihydroxy-acid dehydratase (2,3-dihydroxy-3-methylpentanoate) (EC 4.2.1.9), encoded by ZMO1_ZMO1792 or ZMO1_ZMO0368.
- H+ + 2 Pyruvate → (S)-2-Acetolactate + CO2 in the cytosol. Acetolactate synthase (EC 2.2.1.6), encoded by ZMO1_ZMO1140 or ZMO1_ZMO0687 or ZMO1_ZMO1139 or ZMO1_ZMO1360.
- (R)-2,3-Dihydroxy-3-methylbutanoate + NADP+ ⇌ H+ + (S)-2-Acetolactate + NADPH in the cytosol. Ketol-acid reductoisomerase (2,3-dihydroxy-3-methylbutanoate) (EC 1.1.1.383, 1.1.1.86), encoded by ZMO1_ZMO1141.
- (R)-2,3-Dihydroxy-3-methylbutanoate → 3-Methyl-2-oxobutanoate + H2O in the cytosol. Dihydroxy-acid dehydratase (2,3-dihydroxy-3-methylbutanoate) (EC 4.2.1.9), encoded by ZMO1_ZMO0368 or ZMO1_ZMO1792.
- 3-Carboxy-2-hydroxy-4-methylpentanoate ⇌ 2-Isopropylmaleate + H2O in the cytosol. 3-isopropylmalate dehydratase (EC 4.2.1.33), encoded by (ZMO1_ZMO0105 and ZMO1_ZMO0106) or ZMO1_ZMO0543.
- L-Threonine → Ammonium + 2-Oxobutanoate in the cytosol. L-threonine deaminase (EC 4.3.1.19), encoded by ZMO1_ZMO1275 or ZMO1_ZMO1275.